Lactobacillus reuteri strain HI24 (Tjmoutinho/Lactobacillus): Polycyclic aromatic hydrocarbon degradation
Organism: Limosilactobacillus reuteri
3 reactions and 2 genes.
The model file names no subsystems; reactions are grouped by the subsystem or pathway that their identifiers have in BiGG, VMH, KEGG or MetaCyc, so a group may be only a fragment of its pathway.

reaction | equation | compartment | EC | gene rule | PMID
rxn03921_c: rxn03921 | H2O + NAD + 1-Hydroxy-2-naphthaldehyde ⇌ NADH + 2 H+ + 1-Hydroxy-2-naphthoate | cytosol | 1.2.1.- | 1598_._264_._peg_._811 | -
rxn07609_c: rxn07609 | H2O + 2-Hydroxy-6-oxo-6-(2-carboxyphenyl)-hexa-2,4-dienoate ⇌ H+ + Oxopent-4-enoate + Phthalate | cytosol | 3.7.1.- | 1598_._264_._peg_._524 | -
rxn03915_c: 2-formylbenzoate:NAD+ oxidoreductase | H2O + NAD + o-Formylbenzoic acid ⇌ NADH + 2 H+ + Phthalate | cytosol | 1.2.1.78 | 1598_._264_._peg_._811 | -